Cardiolipin Biosynthesis CL(18:1(9Z)/20:4(5Z,8Z,11Z,14Z)/22:6(4Z,7Z,10Z,13Z,16Z,19Z)/16:1(9Z)) (SMP0293145)

Organism: Mus musculus
Category: Metabolite Pathway / Metabolic

Description
Cardiolipin (CL) is an important component of the inner mitochondrial membrane where it constitutes about 20% of the total lipid composition. It is essential for the optimal function of numerous enzymes that are involved in mitochondrial energy metabolism (Wikipedia). Cardiolipin biosynthesis occurs mainly in the mitochondria, but there also exists an alternative synthesis route for CDP-diacylglycerol that takes place in the endoplasmic reticulum. This second route may supplement this pathway. All membrane-localized enzymes are coloured dark green in the image. First, dihydroxyacetone phosphate (or glycerone phosphate) from glycolysis is used by the cytosolic enzyme glycerol-3-phosphate dehydrogenase [NAD(+)] to synthesize sn-glycerol 3-phosphate. Second, the mitochondrial outer membrane enzyme glycerol-3-phosphate acyltransferase esterifies an acyl-group to the sn-1 position of sn-glycerol 3-phosphate to form 1-acyl-sn-glycerol 3-phosphate (lysophosphatidic acid or LPA). Third, the enzyme 1-acyl-sn-glycerol-3-phosphate acyltransferase converts LPA into phosphatidic acid (PA or 1,2-diacyl-sn-glycerol 3-phosphate) by esterifying an acyl-group to the sn-2 position of the glycerol backbone. PA is then transferred to the inner mitochondrial membrane to continue cardiolipin synthesis. Fourth, magnesium-dependent phosphatidate cytidylyltransferase catalyzes the conversion of PA into CDP-diacylglycerol. Fifth, CDP-diacylglycerol--glycerol-3-phosphate 3-phosphatidyltransferase synthesizes phosphatidylglycerophosphate (PGP). Sixth, phosphatidylglycerophosphatase and protein-tyrosine phosphatase dephosphorylates PGP to form phosphatidylglycerol (PG). Last, cardiolipin synthase catalyzes the synthesis of cardiolipin by transferring a phosphatidyl group from a second CDP-diacylglycerol to PG. It requires a divalent metal cation cofactor.

Proteins
Glycerol-3-phosphate dehydrogenase [NAD(+)], cytoplasmic (Gpd1, P13707); Glycerol-3-phosphate dehydrogenase [NAD(+)], cytoplasmic (Gpd1, Q5DTS5); 1-Acyl-sn-glycerol-3-phosphate acyltransferase epsilon (Agpat5, Q9D1E8); 1-acyl-sn-glycerol-3-phosphate acyltransferase epsilon (Agpat5, Q8CGN6); Phosphatidate cytidylyltransferase 2 (Cds2, Q99L43); Phosphatidate cytidylyltransferase 2 (Cds2, Q6NSU1); CDP-diacylglycerol--glycerol-3-phosphate 3-phosphatidyltransferase, mitochondrial (Pgs1, Q8BHF7); CDP-diacylglycerol--glycerol-3-phosphate 3-phosphatidyltransferase, mitochondrial (Pgs1, Q8R4R7); Phosphatidylglycerophosphatase and protein-tyrosine phosphatase 1 (Ptpmt1, Q66GT5); Phosphatidylglycerophosphatase and protein-tyrosine phosphatase 1 (Ptpmt1, Q9D622); Glycerol-3-phosphate acyltransferase; Cardiolipin synthase

Genes in the diagram
Gpam, Crls1

Metabolites
Arachidonyl-CoA; CDP-DG(18:1(9Z)/20:4(5Z,8Z,11Z,14Z)); CDP-DG(22:6(4Z,7Z,10Z,13Z,16Z,19Z)/16:1(9Z)); Coenzyme A; Cytidine monophosphate; Cytidine triphosphate; Dihydroxyacetone phosphate; Glycerol 3-phosphate; Hydrogen Ion; LysoPA(18:1(9Z)/0:0); NAD; NADH; Oleoyl-CoA; PA(18:1(9Z)/20:4(5Z,8Z,11Z,14Z)); PG(16:0/16:0); PGP(18:1(9Z)/20:4(5Z,8Z,11Z,14Z)); Phosphate; Pyrophosphate; Water

Reactions among these elements
1. Dihydroxyacetone phosphate + NADH => Glycerol 3-phosphate + NAD; catalysed by Glycerol-3-phosphate dehydrogenase [NAD(+)], cytoplasmic (Gpd1)
2. Oleoyl-CoA + Glycerol 3-phosphate => Coenzyme A + LysoPA(18:1(9Z)/0:0); catalysed by Glycerol-3-phosphate acyltransferase (Gpam), glycerol-3-phosphate acyltransferase
3. LysoPA(18:1(9Z)/0:0) + Arachidonyl-CoA => PA(18:1(9Z)/20:4(5Z,8Z,11Z,14Z)) + Coenzyme A; catalysed by 1-Acyl-sn-glycerol-3-phosphate acyltransferase epsilon (Agpat5)
4. Cytidine triphosphate + PA(18:1(9Z)/20:4(5Z,8Z,11Z,14Z)) => Pyrophosphate + CDP-DG(18:1(9Z)/20:4(5Z,8Z,11Z,14Z)); catalysed by Phosphatidate cytidylyltransferase 2 (Cds2)
5. CDP-DG(18:1(9Z)/20:4(5Z,8Z,11Z,14Z)) + Glycerol 3-phosphate => PGP(18:1(9Z)/20:4(5Z,8Z,11Z,14Z)) + Cytidine monophosphate; catalysed by CDP-diacylglycerol--glycerol-3-phosphate 3-phosphatidyltransferase, mitochondrial (Pgs1)

References
PMID 3027100, PMID 3755721, PMID 3015943, PMID 1721057, PMID 16682971, PMID 16141072